AGORA2 Salmonella enterica subsp enterica serovar Muenchen str 08 1125: Unassigned
Organism: Salmonella enterica subsp enterica serovar Muenchen str 08 1125
6 reactions and 14 genes.

- proton + Oxaloacetate -> Carbon dioxide + Pyruvate in the cytosol. Oxaloacetate Decarboxylase (EC 1.1.1.38, 1.1.1.40, 4.1.1.-, 4.1.1.3), encoded by L098_RS23460 or L098_RS12800 or L098_RS23665.
- ATP + proton + Propionate -> Propinol adenylate + Diphosphate in the cytosol. Propanoate:CoA ligase (AMP-forming) irreversible, encoded by WP_000083877.1 or L098_RS01350.
- Propinol adenylate + Coenzyme A <-> AMP + proton + Propanoyl-CoA in the cytosol. Propinol Adenylate:Coa Ligase (AMP-Forming) Ec:6.2.1.17 Ec:6.2.1.1, encoded by WP_000083877.1 or L098_RS01350.
- ATP + D-glycerate -> 3-Phospho-D-glycerate + ADP + proton in the cytosol. ATP:(R)-Glycerate 3-Phosphotransferase Ec:2.7.1.31, encoded by (WP_000706484.1 or WP_000706331.1 or WP_000706377.1 or L098_RS05475 or L098_RS11635 or L098_RS16945) or (L098_RS14470 or L098_RS16670).
- Isocitrate + Nicotinamide adenine dinucleotide phosphate <-> oxalatosuccinate(3-) + proton + Nicotinamide adenine dinucleotide phosphate - reduced in the cytosol. Isocitrate:NADP+ Oxidoreductase (Decarboxylating) Ec:1.1.1.42, encoded by L098_RS15555.
- oxalatosuccinate(3-) + proton -> 2-Oxoglutarate + Carbon dioxide in the cytosol. Oxalosuccinate:NADP+ Oxidoreductase (Decarboxylating) Ec:1.1.1.42, encoded by L098_RS15555.

Genes: L098_RS23460, L098_RS12800, L098_RS23665, L098_RS15555, WP_000083877.1, L098_RS01350, WP_000706484.1, WP_000706331.1, WP_000706377.1, L098_RS05475, L098_RS11635, L098_RS16945, L098_RS14470, L098_RS16670